Stanieria-Cyanosphaera (paromita98/RECONSTRUCTION-OF-GENOME-SCALE-METABOLIC-MODEL): pyruvate fermentation to hexanol (engineered)
Organism: Stanieria cyanosphaera
21 reactions and 1 gene.

reaction | equation | compartment | EC | gene rule | PMID
Acetyl-CoA:acetyl-CoA C-acetyltransferase | 2 Acetyl-CoA <=> CoA + Acetoacetyl-CoA | cytosol | 2.3.1.9 | NC_019748_1_4786513_4787691 | -
(S)-3-Hydroxybutanoyl-CoA:NAD+ oxidoreductase | NAD + (S)-3-Hydroxybutyryl-CoA <=> H+ + NADH + Acetoacetyl-CoA | cytosol | 1.1.1.35 | - | -
butanoyl-CoA:acetyl-CoA C-butanoyltransferase | Acetyl-CoA + Butyryl-CoA <=> CoA + 3-Oxohexanoyl-CoA | cytosol | 2.3.1.9, 2.3.1.16 | - | -
(S)-Hydroxyhexanoyl-CoA:NAD+ oxidoreductase | NAD + (S)-Hydroxyhexanoyl-CoA <=> H+ + NADH + 3-Oxohexanoyl-CoA | cytosol | 1.1.1.35 | - | -
(S)-3-Hydroxyhexadecanoyl-CoA:NAD+ oxidoreductase | NAD + (S)-3-Hydroxyhexadecanoyl-CoA <=> H+ + NADH + 3-Oxopalmitoyl-CoA | cytosol | 1.1.1.35 | - | -
(S)-3-Hydroxydodecanoyl-CoA:NAD+ oxidoreductase | NAD + (S)-3-Hydroxydodecanoyl-CoA <=> H+ + NADH + 3-Oxododecanoyl-CoA | cytosol | 1.1.1.35 | - | -
(S)-Hydroxydecanoyl-CoA:NAD+ oxidoreductase | NAD + (S)-Hydroxydecanoyl-CoA <=> H+ + NADH + 3-Oxodecanoyl-CoA | cytosol | 1.1.1.35 | - | -
(S)-Hydroxyoctanoyl-CoA:NAD+ oxidoreductase | NAD + (S)-Hydroxyoctanoyl-CoA <=> H+ + NADH + 3-Oxooctanoyl-CoA | cytosol | 1.1.1.35 | - | -
3alpha,7alpha,24-trihydroxy-5beta-cholestanoyl-CoA:NAD+ oxidoreductase | NAD + 3alpha,7alpha,24-Trihydroxy-5beta-cholestanoyl-CoA <=> H+ + NADH + 3alpha,7alpha-Dihydroxy-5beta-24-oxocholestanoyl-CoA | cytosol | 1.1.1.35 | - | -
3alpha,7alpha,12alpha,24-tetrahydroxy-5beta-cholestanoyl-CoA:NAD+ oxidoreductase | NAD + 3alpha,7alpha,12alpha,24-Tetrahydroxy-5beta-cholestanoyl-CoA <=> H+ + NADH + 3alpha,7alpha,12alpha-Trihydroxy-5beta-24-oxocholestanoyl-CoA | cytosol | 1.1.1.35 | - | -
3alpha,7alpha,12alpha,24-tetrahydroxy-5beta-cholestanoyl-CoA:NAD+ oxidoreductase | NAD + (24R,25R)-3alpha,7alpha,12alpha,24-Tetrahydroxy-5beta-cholestan-26- oyl-CoA <=> H+ + NADH + 3alpha,7alpha,12alpha-Trihydroxy-5beta-24-oxocholestanoyl-CoA | cytosol | 1.1.1.35 | - | -
(3S)-3-Hydroxyacyl-CoA:NAD+ oxidoreductase | NAD + (Hydroxymethylphenyl)succinyl-CoA <=> H+ + NADH + Benzoylsuccinyl-CoA | cytosol | 1.1.1.35 | - | -
(S)-3-hydroxyacyl-CoA:NAD+ oxidoreductase | H+ + NADH + 3-Oxoadipyl-CoA => NAD + (3S)-3-Hydroxyadipyl-CoA | cytosol | 1.1.1.35 | - | -
(3S)-3-Hydroxyacyl-CoA:NAD+ oxidoreductase | NAD + (S)-3-Hydroxyacyl-CoA <=> H+ + NADH + 3-Oxoacyl-CoA | cytosol | 1.1.1.35 | - | -
(S)-3-Hydroxytetradecanoyl-CoA:NAD+ oxidoreductase | H+ + NADH + 3-Oxotetradecanoyl-CoA => NAD + (S)-3-Hydroxytetradecanoyl-CoA | cytosol | 1.1.1.35 | - | -
rxn07680 | NAD + 3-Hydroxy-OPC8-CoA <=> H+ + NADH + 3-Oxo-OPC8-CoA | cytosol | 1.1.1.35 | - | -
rxn07684 | NAD + 3-Hydroxy-OPC6-CoA <=> H+ + NADH + 3-Oxo-OPC6-CoA | cytosol | 1.1.1.35 | - | -
rxn07688 | NAD + 3-Hydroxy-OPC4-CoA <=> H+ + NADH + 3-Oxo-OPC4-CoA | cytosol | 1.1.1.35 | - | -
3-hydroxy-5-methylhex-4-enoyl-CoA:NAD+ oxidoreductase | NAD + 3-Hydroxy-5-methylhex-4-enoyl-CoA <=> H+ + NADH + 5-Methyl-3-oxo-4-hexenoyl-CoA | cytosol | 1.1.1.35 | - | -
3-hydroxyacyl-CoA dehydrogenase (3-oxooctadecanoyl-CoA) | NAD + (S)-3-Hydroxyoctadecanoyl-CoA => H+ + NADH + 3-Oxostearoyl-CoA | cytosol | 1.1.1.35 | - | -
3-Hydroxy-2-methylpropanoate:NAD+ oxidoreductase | NAD + (2R)-3-hydroxy-2-methylpropanoate <=> H+ + NADH + (2S)-2-methyl-3-oxopropanoate | cytosol | 1.1.1.31 | - | -